Pathway: Degradation of aromatic compounds - Pectobacterium parmentieri WPP163
KEGG pathway pwa01220
Organism: Pectobacterium parmentieri WPP163 (Prokaryotes > Bacteria > Enterobacteria > Pectobacterium)
Genes are placed on KEGG's reference pathway by orthology. The organism may not use every step.
Class: Pathway map

## Reactions
2-Hydroxymuconate <=> gamma-Oxalocrotonate (R03966, EC 5.3.2.6). Catalysed by 4-oxalocrotonate tautomerase: Pecwa_0970, Pecwa_2353.
Acetaldehyde => Acetyl-CoA. Acetaldehyde + CoA + NAD+ <=> Acetyl-CoA + NADH + H+ (R00228, EC 1.2.1.10). Catalysed by acetaldehyde dehydrogenase / alcohol dehydrogenase: Pecwa_2284.
2-Hydroxy-5-methyl-cis,cis-muconate <=> 2-Oxo-5-methyl-cis-muconate (R05389, EC 5.3.2.6). Catalysed by 4-oxalocrotonate tautomerase: Pecwa_0970, Pecwa_2353.
Phenol => 4-Hydroxybenzoate. 4-Hydroxybenzoate <=> Phenol + CO2 (R01238, EC 4.1.1.61). Catalysed by flavin prenyltransferase: Pecwa_1472.
epsilon-Caprolactone => 6-Hydroxyhexanoic acid. epsilon-Caprolactone + H2O <=> 6-Hydroxyhexanoic acid (R03751, EC 3.1.1.17). Catalysed by gluconolactonase: Pecwa_3888.
1-Hydroxymethylnaphthalene => 1-Naphthaldehyde. 1-Hydroxymethylnaphthalene + NAD+ <=> 1-Naphthaldehyde + NADH + H+ (R06917, EC 1.1.1.1). Catalysed by S-(hydroxymethyl)glutathione dehydrogenase / alcohol dehydrogenase: Pecwa_1938; acetaldehyde dehydrogenase / alcohol dehydrogenase: Pecwa_2284; alcohol dehydrogenase, propanol-preferring: Pecwa_1288.
(2-Naphthyl)methanol => 2-Naphthaldehyde. (2-Naphthyl)methanol + NAD+ <=> 2-Naphthaldehyde + NADH + H+ (R06927, EC 1.1.1.1). Catalysed by S-(hydroxymethyl)glutathione dehydrogenase / alcohol dehydrogenase: Pecwa_1938; acetaldehyde dehydrogenase / alcohol dehydrogenase: Pecwa_2284; alcohol dehydrogenase, propanol-preferring: Pecwa_1288.
